Path2Models BMID000000141309: Tryptophan metabolism
Organism: Escherichia coli O157:H7 str. Sakai
11 reactions and 13 genes.
The model assigns no subsystems; reactions are grouped by the KEGG pathway of their KEGG reaction, so a group may be only a fragment of its pathway. Arrows are two-way because the pipeline did not curate directions.

- H2O + crotonoyl-CoA(4-) <-> (S)-3-hydroxybutanoyl-CoA(4-) in the intracellular. (S)-3-Hydroxybutanoyl-CoA hydro-lyase (EC 4.2.1.-, 4.2.1.116, 4.2.1.17, 4.2.1.55), encoded by ECs3224 or ECs4774. KEGG R03026.
- H(+) + NADH(2-) + acetoacetyl-CoA(4-) <-> (S)-3-hydroxybutanoyl-CoA(4-) + NAD(+) in the intracellular. (S)-3-Hydroxybutanoyl-CoA:NAD+ oxidoreductase (EC 1.1.1.157, 1.1.1.211, 1.1.1.35), encoded by ECs3224 or ECs4774. KEGG R01975.
- CoA + 2-oxoadipate(2-) + NAD(+) <-> NADH(2-) + CO(2) + glutaryl-CoA(5-) in the intracellular. 2-oxoadipate dehydrogenase complex (EC 1.2.1.52, 1.2.4.2, 1.8.1.4, 2.3.1.61), encoded by ECs0751. KEGG R01933.
- dioxygen + L-tryptophan zwitterion <-> CO(2) + H2O + indole-3-acetamide in the intracellular. L-tryptophan:oxygen 2-oxidoreductase (decarboxylating) (EC 1.13.12.3), no gene assigned. KEGG R00679.
- H2O + indole-3-acetamide <-> NH4(+) + indole-3-acetate in the intracellular. Indole-3-acetamide amidohydrolase (EC 3.5.1.4), encoded by MetaCyc_GJFA_659_MONOMER or MetaCyc_GJFA_3642_MONOMER or MetaCyc_GJFA_3885_MONOMER or MetaCyc_GJFA_5172_MONOMER. KEGG R03096.
- H2O + L-tryptophan zwitterion <-> NH4(+) + pyruvate + indole in the intracellular. L-tryptophan indole-lyase (deaminating; pyruvate-forming) (EC 4.1.99.1), encoded by ECs4645 or MetaCyc_GJFA_4613_MONOMER. KEGG R00673.
- indole-3-acetamide <-> indole-3-acetonitrile + H2O in the intracellular. Indole-3-acetamide hydro-lyase (EC 4.2.1.84), no gene assigned. KEGG R04020.
- CoA + acetoacetyl-CoA(4-) <-> 2 acetyl-CoA(4-) in the intracellular. Acetyl-CoA:acetyl-CoA C-acetyltransferase (EC 2.3.1.16, 2.3.1.9), encoded by ECs3701. KEGG R00238.
- 2 H(+) + 2 hydrogen peroxide + 2 superoxide + Cinnavalininate <-> 2 3-hydroxyanthranilate + 4 dioxygen in the intracellular. R02670 (EC 1.11.1.21, 1.11.1.6), encoded by ECs2438 or ECs4871. KEGG R02670.
- H(+) + indole-3-acetaldehyde + NADPH <-> tryptophol + NADP(+) in the intracellular. indole-3-ethanol:NADP+ oxidoreductase (EC 1.1.1.-, 1.1.1.191, 1.1.1.2), encoded by MetaCyc_GJFA_2463_MONOMER. KEGG R02680.
- H2O + quinolinate(2-) <-> cis,cis-2-amino-3-(3-oxoprop-1-enyl)but-2-enedioate in the intracellular. R04293, no gene assigned. KEGG R04293.